One subsystem of Path2Models BMID000000142761, a genome-scale metabolic model of Streptococcus pyogenes MGAS1882: 4 reactions and 3 genes.
The model assigns no subsystems; reactions are grouped by the KEGG pathway of their KEGG reaction, so a group may be only a fragment of its pathway. Arrows are two-way because the pipeline did not curate directions.

1. L-Glutamate:ammonia ligase (ADP-forming), EC 6.3.1.2
   H(+) + L-glutamine zwitterion + ADP + phosphate ⇌ NH4(+) + ATP + L-glutamate  (intracellular)
   Genes: MGAS1882_1503

2. Carbon-dioxide:ammonia ligase (ADP-forming,carbamate-phosphorylating), EC 6.3.4.16
   3 H(+) + carbamoyl phosphate(2-) + 2 ADP + phosphate ⇌ CO(2) + NH4(+) + H2O + 2 ATP  (intracellular)
   Genes: MGAS1882_1213

3. carbonate hydro-lyase (carbon-dioxide-forming), EC 1.6.5.4, 4.2.1.1
   H(+) + bicarbonate ⇌ CO(2) + H2O  (intracellular)
   Genes: MGAS1882_0228

4. ATP:carbamate phosphotransferase, EC 2.7.2.2, 6.3.4.16
   ATP + carbamate ⇌ carbamoyl phosphate(2-) + ADP  (intracellular)
   Genes: MGAS1882_1213

Genes: MGAS1882_1503, MGAS1882_0228, MGAS1882_1213

Subsystem: Nitrogen metabolism